Transport [c, p] in Saccharomyces cerevisiae S288C
Subsystem of The Consensus Genome-Scale Metabolic Model of Yeast (cltorrealba/DC_dFBA_Zenteno), a genome-scale metabolic model of Saccharomyces cerevisiae S288C. It holds 45 reactions and 4 genes.

1. ADP/ATP transporter (r_1111)
   ADP [peroxisome] + ATP [cytoplasm] + H+ [peroxisome] -> ADP [cytoplasm] + ATP [peroxisome] + H+ [cytoplasm]
   Genes: ANT1 [YPR128C]

2. AMP/ATP transporter (r_1116)
   AMP [peroxisome] + ATP [cytoplasm] + H+ [peroxisome] -> AMP [cytoplasm] + ATP [peroxisome] + H+ [cytoplasm]
   Genes: ANT1 [YPR128C]

3. octadecanoate (n-C18:0) transport (r_1236)
   stearate [cytoplasm] <-> stearate [peroxisome]
   Genes: PXA2 [YKL188C] and PXA1 [YPL147W]
   Evidence: PMID 8993619

4. 4-hydroxy-2-oxoglutarate transport (r_1610)
   4-hydroxy-2-oxoglutarate [cytoplasm] <-> 4-hydroxy-2-oxoglutarate [peroxisome]

5. acetylcarnitine transport (r_1638)
   O-acetylcarnitine [peroxisome] -> O-acetylcarnitine [cytoplasm]

6. AKG transporter, peroxisome (r_1647)
   2-oxoglutarate [cytoplasm] <-> 2-oxoglutarate [peroxisome]

7. aspartate-glutamate transporter (r_1659)
   L-aspartate [cytoplasm] + L-glutamate [peroxisome] <-> L-aspartate [peroxisome] + L-glutamate [cytoplasm]

8. carnitine transport (r_1673)
   (R)-carnitine [cytoplasm] -> (R)-carnitine [peroxisome]

9. carnitine-acetylcarnitine carrier (r_1674)
   (R)-carnitine [cytoplasm] + O-acetylcarnitine [peroxisome] -> (R)-carnitine [peroxisome] + O-acetylcarnitine [cytoplasm]

10. CO2 transport (r_1695)
   CO2 [cytoplasm] <-> CO2 [peroxisome]

11. coenzyme A transport (r_1700)
   CoA [peroxisome] <-> CoA [cytoplasm]

12. diphosphate transport (r_1747)
   diphosphate [cytoplasm] <-> diphosphate [peroxisome]

13. fatty acid transport (r_1770)
   decanoate [cytoplasm] <-> decanoate [peroxisome]
   Genes: FAT1 [YBR041W]

14. fatty acid transport (r_1771)
   laurate [cytoplasm] <-> laurate [peroxisome]
   Genes: PXA2 [YKL188C] and PXA1 [YPL147W]

15. fatty acid transport (r_1772)
   myristate [cytoplasm] <-> myristate [peroxisome]
   Genes: PXA2 [YKL188C] and PXA1 [YPL147W]

16. fatty acid transport (r_1774)
   palmitate [cytoplasm] <-> palmitate [peroxisome]
   Genes: PXA2 [YKL188C] and PXA1 [YPL147W]

17. fatty acid transport (r_1775)
   palmitoleate [cytoplasm] <-> palmitoleate [peroxisome]
   Genes: FAT1 [YBR041W]

18. fatty acid transport (r_1776)
   octanoate [cytoplasm] <-> octanoate [peroxisome]

19. glyoxylate transport (r_1817)
   glyoxylate [cytoplasm] <-> glyoxylate [peroxisome]

20. H+ diffusion (r_1830)
   H+ [cytoplasm] <-> H+ [peroxisome]

21. L-erythro-4-hydroxyglutamate transport (r_1885)
   erythro-4-hydroxy-L-glutamic acid [cytoplasm] <-> erythro-4-hydroxy-L-glutamic acid [peroxisome]

22. NMN transport (r_1971)
   NMN [cytoplasm] <-> NMN [peroxisome]

23. O2 transport (r_1980)
   oxygen [cytoplasm] <-> oxygen [peroxisome]

24. oxidized thioredoxin transport (r_1991)
   TRX1 disulphide [cytoplasm] <-> TRX1 disulphide [peroxisome]

25. reduced thioredoxin transport (r_2037)
   TRX1 [cytoplasm] <-> TRX1 [peroxisome]

26. tyrosine transport (r_2087)
   L-tyrosine [cytoplasm] <-> L-tyrosine [peroxisome]

27. water diffusion (r_2098)
   H2O [cytoplasm] <-> H2O [peroxisome]

28. fatty acyl-CoA transport via ABC system (C12:0) (r_2219)
   ATP [cytoplasm] + H2O [cytoplasm] + lauroyl-CoA [cytoplasm] -> ADP [cytoplasm] + H+ [cytoplasm] + lauroyl-CoA [peroxisome] + phosphate [cytoplasm]
   Genes: PXA2 [YKL188C] and PXA1 [YPL147W]
   Evidence: PMID 17010456

29. fatty acyl-CoA transport via ABC system (C14:0) (r_2220)
   ATP [cytoplasm] + H2O [cytoplasm] + myristoyl-CoA [cytoplasm] -> ADP [cytoplasm] + H+ [cytoplasm] + myristoyl-CoA [peroxisome] + phosphate [cytoplasm]
   Genes: PXA2 [YKL188C] and PXA1 [YPL147W]
   Evidence: PMID 17010456

30. fatty acyl-CoA transport via ABC system (C16:0) (r_2221)
   ATP [cytoplasm] + H2O [cytoplasm] + palmitoyl-CoA [cytoplasm] -> ADP [cytoplasm] + H+ [cytoplasm] + palmitoyl-CoA [peroxisome] + phosphate [cytoplasm]
   Genes: PXA2 [YKL188C] and PXA1 [YPL147W]
   Evidence: PMID 17010456

31. fatty acyl-CoA transport via ABC system (C16:1) (r_2222)
   ATP [cytoplasm] + H2O [cytoplasm] + palmitoleoyl-CoA(4-) [cytoplasm] -> ADP [cytoplasm] + H+ [cytoplasm] + phosphate [cytoplasm] + palmitoleoyl-CoA(4-) [peroxisome]
   Genes: PXA2 [YKL188C] and PXA1 [YPL147W]
   Evidence: PMID 17010456

32. fatty acyl-CoA transport via ABC system (C18:0) (r_2223)
   ATP [cytoplasm] + H2O [cytoplasm] + stearoyl-CoA [cytoplasm] -> ADP [cytoplasm] + H+ [cytoplasm] + phosphate [cytoplasm] + stearoyl-CoA [peroxisome]
   Genes: PXA2 [YKL188C] and PXA1 [YPL147W]
   Evidence: PMID 17010456

33. fatty acyl-CoA transport via ABC system (C18:1) (r_2224)
   ATP [cytoplasm] + H2O [cytoplasm] + oleoyl-CoA [cytoplasm] -> ADP [cytoplasm] + H+ [cytoplasm] + oleoyl-CoA [peroxisome] + phosphate [cytoplasm]
   Genes: PXA2 [YKL188C] and PXA1 [YPL147W]
   Evidence: PMID 17010456

34. fatty acyl-CoA transport via ABC system (C20:0) (r_2225)
   ATP [cytoplasm] + H2O [cytoplasm] + icosanoyl-CoA [cytoplasm] -> ADP [cytoplasm] + H+ [cytoplasm] + phosphate [cytoplasm] + icosanoyl-CoA [peroxisome]
   Genes: PXA2 [YKL188C] and PXA1 [YPL147W]
   Evidence: PMID 17010456

35. fatty acyl-CoA transport via ABC system (C22:0) (r_2226)
   ATP [cytoplasm] + H2O [cytoplasm] + docosanoyl-CoA [cytoplasm] -> ADP [cytoplasm] + H+ [cytoplasm] + phosphate [cytoplasm] + docosanoyl-CoA [peroxisome]
   Genes: PXA2 [YKL188C] and PXA1 [YPL147W]
   Evidence: PMID 17010456

36. fatty acyl-CoA transport via ABC system (C24:0) (r_2227)
   ATP [cytoplasm] + H2O [cytoplasm] + tetracosanoyl-CoA [cytoplasm] -> ADP [cytoplasm] + H+ [cytoplasm] + phosphate [cytoplasm] + tetracosanoyl-CoA [peroxisome]
   Genes: PXA2 [YKL188C] and PXA1 [YPL147W]
   Evidence: PMID 17010456

37. fatty acyl-CoA transport via ABC system (C26:0) (r_2228)
   ATP [cytoplasm] + H2O [cytoplasm] + hexacosanoyl-CoA [cytoplasm] -> ADP [cytoplasm] + H+ [cytoplasm] + hexacosanoyl-CoA [peroxisome] + phosphate [cytoplasm]
   Genes: PXA2 [YKL188C] and PXA1 [YPL147W]
   Evidence: PMID 17010456

38. butyrate (n-C4:0) transport, cytoplasm-peroxisome (r_2229)
   butyrate [cytoplasm] <-> butyrate [peroxisome]

39. hexanoate (n-C6:0) transport, cytoplasm-peroxisome (r_2230)
   hexanoate [cytoplasm] <-> hexanoate [peroxisome]

40. octadecenoate (n-C18:1) transport, cytoplasm-peroxisome (r_2231)
   oleate [cytoplasm] <-> oleate [peroxisome]
   Genes: PXA2 [YKL188C] and PXA1 [YPL147W]

41. 3-(4-hydroxyphenyl)pyruvate transport (r_4601)
   3-(4-hydroxyphenyl)pyruvate [cytoplasm] + H+ [cytoplasm] <-> 3-(4-hydroxyphenyl)pyruvate [peroxisome] + H+ [peroxisome]
   Note: added after Gapfilling (PR #185); seed:rxn09802; unknown transporter

42. propionate transport, cytosol (r_4686)
   propionate [peroxisome] <-> propionate [cytoplasm]
   Note: added for FA ester pathways (PR #190)

43. citrate/isocitrate antiport (r_1688)
   citrate [cytoplasm] + isocitrate [peroxisome] <-> citrate [peroxisome] + isocitrate [cytoplasm]

44. citrate/malate antiport (r_1689)
   (S)-malate [cytoplasm] + citrate [peroxisome] <-> (S)-malate [peroxisome] + citrate [cytoplasm]

45. malate/oxaloacetate shuttle (r_1930)
   (S)-malate [peroxisome] + oxaloacetate [cytoplasm] <-> (S)-malate [cytoplasm] + oxaloacetate [peroxisome]

Genes: ANT1, PXA2, PXA1, FAT1